Pathway: Metabolic pathways - Mycobacterium marinum E11 (part 1 of 9)
KEGG pathway mmae01100
Organism: Mycobacterium marinum E11 (Prokaryotes > Bacteria > Actinomycetota > Mycobacterium)
Projected from a reference pathway through KEGG orthologs, so not all of it need apply to this organism.
Only part of this genome's gene assignments is listed here.
Class: Pathway map

Fatty acid biosynthesis, elongation (module M00083, complete in this genome)
Step 1: Acetyl-[acyl-carrier protein] + Malonyl-[acyl-carrier protein] <=> Acetoacetyl-[acp]. Acetyl-[acyl-carrier protein] + Malonyl-[acyl-carrier protein] <=> Acetoacetyl-[acp] + CO2 + Acyl-carrier protein (R04355, EC 2.3.1.-). Catalysed by fatty acid synthase, bacteria type: fas (MMARE11_37690).
Step 2: Acetoacetyl-[acp] <=> (3R)-3-Hydroxybutanoyl-[acyl-carrier protein]. (3R)-3-Hydroxybutanoyl-[acyl-carrier protein] + NADP+ <=> Acetoacetyl-[acp] + NADPH + H+ (R04533, EC 1.1.1.100, 2.3.1.-). Catalysed by 3-oxoacyl-[acyl-carrier protein] reductase: MMARE11_02760, fabG4 (MMARE11_04600), MMARE11_14810, MMARE11_25540, MMARE11_32840, fab (MMARE11_38400), MMARE11_45840, MMARE11_48630, MMARE11_51050; fatty acid synthase, bacteria type: fas.
Step 3: (3R)-3-Hydroxybutanoyl-[acyl-carrier protein] <=> But-2-enoyl-[acyl-carrier protein]. (3R)-3-Hydroxybutanoyl-[acyl-carrier protein] <=> But-2-enoyl-[acyl-carrier protein] + H2O (R04428, EC 2.3.1.-). Catalysed by fatty acid synthase, bacteria type: fas.
Step 4: But-2-enoyl-[acyl-carrier protein] <=> Butyryl-[acp]. Butyryl-[acp] + NAD+ <=> But-2-enoyl-[acyl-carrier protein] + NADH + H+ (R04429, EC 2.3.1.-). Catalysed by fatty acid synthase, bacteria type: fas.
Step 5: Butyryl-[acp] + Malonyl-[acyl-carrier protein] <=> 3-Oxohexanoyl-[acp]. Butyryl-[acp] + Malonyl-[acyl-carrier protein] <=> 3-Oxohexanoyl-[acp] + CO2 + Acyl-carrier protein (R04952, EC 2.3.1.-). Catalysed by fatty acid synthase, bacteria type: fas.
Step 6: 3-Oxohexanoyl-[acp] <=> (3R)-3-Hydroxyhexanoyl-[acyl-carrier protein]. (3R)-3-Hydroxyhexanoyl-[acyl-carrier protein] + NADP+ <=> 3-Oxohexanoyl-[acp] + NADPH + H+ (R04953, EC 1.1.1.100, 2.3.1.-). Catalysed by 3-oxoacyl-[acyl-carrier protein] reductase: MMARE11_02760, fabG4, MMARE11_14810, MMARE11_25540, MMARE11_32840, fab, MMARE11_45840, MMARE11_48630, MMARE11_51050; fatty acid synthase, bacteria type: fas.
Step 7: (3R)-3-Hydroxyhexanoyl-[acyl-carrier protein] <=> trans-Hex-2-enoyl-[acp]. (3R)-3-Hydroxyhexanoyl-[acyl-carrier protein] <=> trans-Hex-2-enoyl-[acp] + H2O (R04954, EC 2.3.1.-). Catalysed by fatty acid synthase, bacteria type: fas.
Step 8: trans-Hex-2-enoyl-[acp] <=> Hexanoyl-[acp]. Hexanoyl-[acp] + NAD+ <=> trans-Hex-2-enoyl-[acp] + NADH + H+ (R04955, EC 2.3.1.-). Catalysed by fatty acid synthase, bacteria type: fas.
Step 9: Hexanoyl-[acp] + Malonyl-[acyl-carrier protein] <=> 3-Oxooctanoyl-[acp]. Hexanoyl-[acp] + Malonyl-[acyl-carrier protein] <=> 3-Oxooctanoyl-[acp] + CO2 + Acyl-carrier protein (R04957, EC 2.3.1.-). Catalysed by fatty acid synthase, bacteria type: fas.
Step 10: 3-Oxooctanoyl-[acp] <=> (3R)-3-Hydroxyoctanoyl-[acyl-carrier protein]. (3R)-3-Hydroxyoctanoyl-[acyl-carrier protein] + NADP+ <=> 3-Oxooctanoyl-[acp] + NADPH + H+ (R04536, EC 1.1.1.100, 2.3.1.-). Catalysed by 3-oxoacyl-[acyl-carrier protein] reductase: MMARE11_02760, fabG4, MMARE11_14810, MMARE11_25540, MMARE11_32840, fab, MMARE11_45840, MMARE11_48630, MMARE11_51050; fatty acid synthase, bacteria type: fas.
Step 11: (3R)-3-Hydroxyoctanoyl-[acyl-carrier protein] <=> trans-Oct-2-enoyl-[acp]. (3R)-3-Hydroxyoctanoyl-[acyl-carrier protein] <=> trans-Oct-2-enoyl-[acp] + H2O (R04537, EC 2.3.1.-). Catalysed by fatty acid synthase, bacteria type: fas.
Step 12: trans-Oct-2-enoyl-[acp] <=> Octanoyl-[acp]. Octanoyl-[acp] + NAD+ <=> trans-Oct-2-enoyl-[acp] + NADH + H+ (R04958, EC 2.3.1.-). Catalysed by fatty acid synthase, bacteria type: fas.
Step 13: Octanoyl-[acp] + Malonyl-[acyl-carrier protein] <=> 3-Oxodecanoyl-[acp]. Octanoyl-[acp] + Malonyl-[acyl-carrier protein] <=> 3-Oxodecanoyl-[acp] + CO2 + Acyl-carrier protein (R04960, EC 2.3.1.-). Catalysed by fatty acid synthase, bacteria type: fas.
Step 14: 3-Oxodecanoyl-[acp] <=> (3R)-3-Hydroxydecanoyl-[acyl-carrier protein]. (3R)-3-Hydroxydecanoyl-[acyl-carrier protein] + NADP+ <=> 3-Oxodecanoyl-[acp] + NADPH (R04534, EC 1.1.1.100, 2.3.1.-). Catalysed by 3-oxoacyl-[acyl-carrier protein] reductase: MMARE11_02760, fabG4, MMARE11_14810, MMARE11_25540, MMARE11_32840, fab, MMARE11_45840, MMARE11_48630, MMARE11_51050; fatty acid synthase, bacteria type: fas.
Step 15: (3R)-3-Hydroxydecanoyl-[acyl-carrier protein] <=> trans-Dec-2-enoyl-[acp]. (3R)-3-Hydroxydecanoyl-[acyl-carrier protein] <=> trans-Dec-2-enoyl-[acp] + H2O (R04535, EC 2.3.1.-). Catalysed by fatty acid synthase, bacteria type: fas.
Step 16: trans-Dec-2-enoyl-[acp] <=> Decanoyl-[acp]. Decanoyl-[acp] + NAD+ <=> trans-Dec-2-enoyl-[acp] + NADH + H+ (R04961, EC 2.3.1.-). Catalysed by fatty acid synthase, bacteria type: fas.
Step 17: Decanoyl-[acp] + Malonyl-[acyl-carrier protein] <=> 3-Oxododecanoyl-[acp]. Decanoyl-[acp] + Malonyl-[acyl-carrier protein] <=> 3-Oxododecanoyl-[acp] + CO2 + Acyl-carrier protein (R04963, EC 2.3.1.-). Catalysed by fatty acid synthase, bacteria type: fas.
Step 18: 3-Oxododecanoyl-[acp] <=> (3R)-3-Hydroxydodecanoyl-[acyl-carrier protein]. (3R)-3-Hydroxydodecanoyl-[acyl-carrier protein] + NADP+ <=> 3-Oxododecanoyl-[acp] + NADPH + H+ (R04964, EC 1.1.1.100, 2.3.1.-). Catalysed by 3-oxoacyl-[acyl-carrier protein] reductase: MMARE11_02760, fabG4, MMARE11_14810, MMARE11_25540, MMARE11_32840, fab, MMARE11_45840, MMARE11_48630, MMARE11_51050; fatty acid synthase, bacteria type: fas.
Step 19: (3R)-3-Hydroxydodecanoyl-[acyl-carrier protein] <=> trans-Dodec-2-enoyl-[acp]. (3R)-3-Hydroxydodecanoyl-[acyl-carrier protein] <=> trans-Dodec-2-enoyl-[acp] + H2O (R04965, EC 2.3.1.-). Catalysed by fatty acid synthase, bacteria type: fas.
Step 20: trans-Dodec-2-enoyl-[acp] <=> Dodecanoyl-[acyl-carrier protein]. Dodecanoyl-[acyl-carrier protein] + NAD+ <=> trans-Dodec-2-enoyl-[acp] + NADH + H+ (R04724, EC 2.3.1.-). Catalysed by fatty acid synthase, bacteria type: fas.
Step 21: Dodecanoyl-[acyl-carrier protein] + Malonyl-[acyl-carrier protein] <=> 3-Oxotetradecanoyl-[acp]. Dodecanoyl-[acyl-carrier protein] + Malonyl-[acyl-carrier protein] <=> 3-Oxotetradecanoyl-[acp] + CO2 + Acyl-carrier protein (R04726, EC 2.3.1.-). Catalysed by fatty acid synthase, bacteria type: fas.
Step 22: 3-Oxotetradecanoyl-[acp] <=> (3R)-3-Hydroxytetradecanoyl-[acyl-carrier protein]. (3R)-3-Hydroxytetradecanoyl-[acyl-carrier protein] + NADP+ <=> 3-Oxotetradecanoyl-[acp] + NADPH + H+ (R04566, EC 1.1.1.100, 2.3.1.-). Catalysed by 3-oxoacyl-[acyl-carrier protein] reductase: MMARE11_02760, fabG4, MMARE11_14810, MMARE11_25540, MMARE11_32840, fab, MMARE11_45840, MMARE11_48630, MMARE11_51050; fatty acid synthase, bacteria type: fas.
Step 23: (3R)-3-Hydroxytetradecanoyl-[acyl-carrier protein] <=> trans-Tetradec-2-enoyl-[acp]. (3R)-3-Hydroxytetradecanoyl-[acyl-carrier protein] <=> trans-Tetradec-2-enoyl-[acp] + H2O (R04568, EC 2.3.1.-). Catalysed by fatty acid synthase, bacteria type: fas.
Step 24: trans-Tetradec-2-enoyl-[acp] <=> Tetradecanoyl-[acp]. Tetradecanoyl-[acp] + NAD+ <=> trans-Tetradec-2-enoyl-[acp] + NADH + H+ (R04966, EC 2.3.1.-). Catalysed by fatty acid synthase, bacteria type: fas.
Step 25: Tetradecanoyl-[acp] + Malonyl-[acyl-carrier protein] <=> 3-Oxohexadecanoyl-[acp]. Tetradecanoyl-[acp] + Malonyl-[acyl-carrier protein] <=> 3-Oxohexadecanoyl-[acp] + CO2 + Acyl-carrier protein (R04968, EC 2.3.1.-). Catalysed by fatty acid synthase, bacteria type: fas.
Step 26: 3-Oxohexadecanoyl-[acp] <=> (3R)-3-Hydroxypalmitoyl-[acyl-carrier protein]. (3R)-3-Hydroxypalmitoyl-[acyl-carrier protein] + NADP+ <=> 3-Oxohexadecanoyl-[acp] + NADPH + H+ (R04543, EC 1.1.1.100, 2.3.1.-). Catalysed by 3-oxoacyl-[acyl-carrier protein] reductase: MMARE11_02760, fabG4, MMARE11_14810, MMARE11_25540, MMARE11_32840, fab, MMARE11_45840, MMARE11_48630, MMARE11_51050; fatty acid synthase, bacteria type: fas.
Step 27: (3R)-3-Hydroxypalmitoyl-[acyl-carrier protein] <=> trans-Hexadec-2-enoyl-[acp]. (3R)-3-Hydroxypalmitoyl-[acyl-carrier protein] <=> trans-Hexadec-2-enoyl-[acp] + H2O (R04544, EC 2.3.1.-). Catalysed by fatty acid synthase, bacteria type: fas.
Step 28: trans-Hexadec-2-enoyl-[acp] <=> Hexadecanoyl-[acp]. Hexadecanoyl-[acp] + NAD+ <=> trans-Hexadec-2-enoyl-[acp] + NADH + H+ (R04969, EC 2.3.1.-). Catalysed by fatty acid synthase, bacteria type: fas.

beta-Oxidation (module M00087, complete in this genome)
Step 1: Palmitoyl-CoA <=> trans-Hexadec-2-enoyl-CoA. Palmitoyl-CoA + FAD <=> trans-Hexadec-2-enoyl-CoA + FADH2 (R01279, EC 1.3.3.6, 1.3.8.7). Catalysed by acyl-CoA oxidase: MMARE11_35380; acyl-CoA dehydrogenase: fadE25_2 (MMARE11_01360), fadE2_1 (MMARE11_01430), fadE1 (MMARE11_03010), fadE2 (MMARE11_03370), fadE4 (MMARE11_04450), fadE12_3 (MMARE11_13910), fadE23 (MMARE11_14220), MMARE11_34290, fadE13 (MMARE11_43460), fadE12_1 (MMARE11_45690), fadE1_1 (MMARE11_51300).
Step 2: trans-Hexadec-2-enoyl-CoA <=> (S)-3-Hydroxyhexadecanoyl-CoA. (S)-3-Hydroxyhexadecanoyl-CoA <=> trans-Hexadec-2-enoyl-CoA + H2O (R04738, EC 4.2.1.17). Catalysed by enoyl-CoA hydratase: echA17 (MMARE11_15830), echA12 (MMARE11_22000), echA8 (MMARE11_42160); 3-hydroxyacyl-CoA dehydrogenase / enoyl-CoA hydratase / 3-hydroxybutyryl-CoA epimerase: fadB (MMARE11_45020); enoyl-CoA hydratase: echA8_7 (MMARE11_02290).
Step 3: (S)-3-Hydroxyhexadecanoyl-CoA <=> 3-Oxopalmitoyl-CoA. (S)-3-Hydroxyhexadecanoyl-CoA + NAD+ <=> 3-Oxopalmitoyl-CoA + NADH + H+ (R04737, EC 1.1.1.35). Catalysed by 3-hydroxyacyl-CoA dehydrogenase / enoyl-CoA hydratase / 3-hydroxybutyryl-CoA epimerase: fadB.
Step 4: 3-Oxopalmitoyl-CoA <=> Tetradecanoyl-CoA + Acetyl-CoA. Tetradecanoyl-CoA + Acetyl-CoA <=> CoA + 3-Oxopalmitoyl-CoA (R03991, EC 2.3.1.16). Catalysed by acetyl-CoA acyltransferase: fadA5 (MMARE11_48430), fadA6_1 (MMARE11_48600), ltp1_1 (MMARE11_01290), fadA6_4 (MMARE11_12830), ltp1 (MMARE11_18460), fadA6_3 (MMARE11_41320), fadA6_2 (MMARE11_45680).
Step 5: Tetradecanoyl-CoA <=> trans-Tetradec-2-enoyl-CoA. Tetradecanoyl-CoA + FAD <=> trans-Tetradec-2-enoyl-CoA + FADH2 (R03990, EC 1.3.3.6, 1.3.8.7). Catalysed by acyl-CoA oxidase: MMARE11_35380; acyl-CoA dehydrogenase: fadE25_2, fadE2_1, fadE1, fadE2, fadE4, fadE12_3, fadE23, MMARE11_34290, fadE13, fadE12_1, fadE1_1.
Step 6: trans-Tetradec-2-enoyl-CoA <=> (S)-3-Hydroxytetradecanoyl-CoA. (S)-3-Hydroxytetradecanoyl-CoA <=> trans-Tetradec-2-enoyl-CoA + H2O (R04740, EC 4.2.1.17). Catalysed by enoyl-CoA hydratase: echA17, echA12, echA8; 3-hydroxyacyl-CoA dehydrogenase / enoyl-CoA hydratase / 3-hydroxybutyryl-CoA epimerase: fadB; enoyl-CoA hydratase: echA8_7.
Step 7: (S)-3-Hydroxytetradecanoyl-CoA <=> 3-Oxotetradecanoyl-CoA. (S)-3-Hydroxytetradecanoyl-CoA + NAD+ <=> 3-Oxotetradecanoyl-CoA + NADH (R04739, EC 1.1.1.35). Catalysed by 3-hydroxyacyl-CoA dehydrogenase / enoyl-CoA hydratase / 3-hydroxybutyryl-CoA epimerase: fadB.
Step 8: 3-Oxotetradecanoyl-CoA <=> Lauroyl-CoA + Acetyl-CoA. Lauroyl-CoA + Acetyl-CoA <=> CoA + 3-Oxotetradecanoyl-CoA (R03858, EC 2.3.1.16). Catalysed by acetyl-CoA acyltransferase: fadA5, fadA6_1, ltp1_1, fadA6_4, ltp1, fadA6_3, fadA6_2.
Step 9: Lauroyl-CoA <=> 2-trans-Dodecenoyl-CoA. Lauroyl-CoA + FAD <=> 2-trans-Dodecenoyl-CoA + FADH2 (R03857, EC 1.3.3.6, 1.3.8.7). Catalysed by acyl-CoA oxidase: MMARE11_35380; acyl-CoA dehydrogenase: fadE25_2, fadE2_1, fadE1, fadE2, fadE4, fadE12_3, fadE23, MMARE11_34290, fadE13, fadE12_1, fadE1_1.
Step 10: 2-trans-Dodecenoyl-CoA <=> (S)-3-Hydroxydodecanoyl-CoA. (S)-3-Hydroxydodecanoyl-CoA <=> 2-trans-Dodecenoyl-CoA + H2O (R04170, EC 4.2.1.17). Catalysed by enoyl-CoA hydratase: echA17, echA12, echA8; 3-hydroxyacyl-CoA dehydrogenase / enoyl-CoA hydratase / 3-hydroxybutyryl-CoA epimerase: fadB; enoyl-CoA hydratase: echA8_7.
Step 11: (S)-3-Hydroxydodecanoyl-CoA <=> 3-Oxododecanoyl-CoA. (S)-3-Hydroxydodecanoyl-CoA + NAD+ <=> 3-Oxododecanoyl-CoA + NADH + H+ (R04741, EC 1.1.1.35). Catalysed by 3-hydroxyacyl-CoA dehydrogenase / enoyl-CoA hydratase / 3-hydroxybutyryl-CoA epimerase: fadB.
Step 12: 3-Oxododecanoyl-CoA <=> Decanoyl-CoA + Acetyl-CoA. Decanoyl-CoA + Acetyl-CoA <=> CoA + 3-Oxododecanoyl-CoA (R04742, EC 2.3.1.16). Catalysed by acetyl-CoA acyltransferase: fadA5, fadA6_1, ltp1_1, fadA6_4, ltp1, fadA6_3, fadA6_2.
Step 13: Decanoyl-CoA <=> trans-Dec-2-enoyl-CoA. Decanoyl-CoA + FAD <=> trans-Dec-2-enoyl-CoA + FADH2 (R04754, EC 1.3.3.6, 1.3.8.7). Catalysed by acyl-CoA oxidase: MMARE11_35380; acyl-CoA dehydrogenase: fadE25_2, fadE2_1, fadE1, fadE2, fadE4, fadE12_3, fadE23, MMARE11_34290, fadE13, fadE12_1, fadE1_1.
Step 14: trans-Dec-2-enoyl-CoA <=> (S)-Hydroxydecanoyl-CoA. (S)-Hydroxydecanoyl-CoA <=> trans-Dec-2-enoyl-CoA + H2O (R04744, EC 4.2.1.17). Catalysed by enoyl-CoA hydratase: echA17, echA12, echA8; 3-hydroxyacyl-CoA dehydrogenase / enoyl-CoA hydratase / 3-hydroxybutyryl-CoA epimerase: fadB; enoyl-CoA hydratase: echA8_7.
Step 15: (S)-Hydroxydecanoyl-CoA <=> 3-Oxodecanoyl-CoA. Reaction R04743.
Step 16: 3-Oxodecanoyl-CoA <=> Octanoyl-CoA + Acetyl-CoA. Octanoyl-CoA + Acetyl-CoA <=> CoA + 3-Oxodecanoyl-CoA (R03778, EC 2.3.1.16). Catalysed by acetyl-CoA acyltransferase: fadA5, fadA6_1, ltp1_1, fadA6_4, ltp1, fadA6_3, fadA6_2.
Step 17: Octanoyl-CoA <=> trans-Oct-2-enoyl-CoA. Octanoyl-CoA + FAD <=> trans-Oct-2-enoyl-CoA + FADH2 (R03777, EC 1.3.3.6, 1.3.8.7). Catalysed by acyl-CoA oxidase: MMARE11_35380; acyl-CoA dehydrogenase: fadE25_2, fadE2_1, fadE1, fadE2, fadE4, fadE12_3, fadE23, MMARE11_34290, fadE13, fadE12_1, fadE1_1.
Step 18: trans-Oct-2-enoyl-CoA <=> (S)-3-Hydroxyoctanoyl-CoA. (S)-3-Hydroxyoctanoyl-CoA <=> trans-Oct-2-enoyl-CoA + H2O (R04746, EC 4.2.1.17). Catalysed by enoyl-CoA hydratase: echA17, echA12, echA8; 3-hydroxyacyl-CoA dehydrogenase / enoyl-CoA hydratase / 3-hydroxybutyryl-CoA epimerase: fadB; enoyl-CoA hydratase: echA8_7.
Step 19: (S)-3-Hydroxyoctanoyl-CoA <=> 3-Oxooctanoyl-CoA. (S)-3-Hydroxyoctanoyl-CoA + NAD+ <=> 3-Oxooctanoyl-CoA + NADH + H+ (R04745, EC 1.1.1.35). Catalysed by 3-hydroxyacyl-CoA dehydrogenase / enoyl-CoA hydratase / 3-hydroxybutyryl-CoA epimerase: fadB.
Step 20: 3-Oxooctanoyl-CoA <=> Hexanoyl-CoA + Acetyl-CoA. Hexanoyl-CoA + Acetyl-CoA <=> CoA + 3-Oxooctanoyl-CoA (R04747, EC 2.3.1.16). Catalysed by acetyl-CoA acyltransferase: fadA5, fadA6_1, ltp1_1, fadA6_4, ltp1, fadA6_3, fadA6_2.
Step 21: Hexanoyl-CoA <=> trans-Hex-2-enoyl-CoA. Hexanoyl-CoA + FAD <=> trans-Hex-2-enoyl-CoA + FADH2 (R04751, EC 1.3.3.6, 1.3.8.7). Catalysed by acyl-CoA oxidase: MMARE11_35380; acyl-CoA dehydrogenase: fadE25_2, fadE2_1, fadE1, fadE2, fadE4, fadE12_3, fadE23, MMARE11_34290, fadE13, fadE12_1, fadE1_1.
Step 22: trans-Hex-2-enoyl-CoA <=> (S)-Hydroxyhexanoyl-CoA. (S)-Hydroxyhexanoyl-CoA <=> trans-Hex-2-enoyl-CoA + H2O (R04749, EC 4.2.1.17). Catalysed by enoyl-CoA hydratase: echA17, echA12, echA8; 3-hydroxyacyl-CoA dehydrogenase / enoyl-CoA hydratase / 3-hydroxybutyryl-CoA epimerase: fadB.
Step 23: (S)-Hydroxyhexanoyl-CoA <=> 3-Oxohexanoyl-CoA. (S)-Hydroxyhexanoyl-CoA + NAD+ <=> 3-Oxohexanoyl-CoA + NADH + H+ (R04748, EC 1.1.1.35). Catalysed by 3-hydroxyacyl-CoA dehydrogenase / enoyl-CoA hydratase / 3-hydroxybutyryl-CoA epimerase: fadB.
Step 24: 3-Oxohexanoyl-CoA <=> Butanoyl-CoA + Acetyl-CoA. Acetyl-CoA + Butanoyl-CoA <=> CoA + 3-Oxohexanoyl-CoA (R01177, EC 2.3.1.16, 2.3.1.9). Catalysed by acetyl-CoA C-acetyltransferase: fadA2 (MMARE11_04610), MMARE11_26670, MMARE11_38390, fadA4 (MMARE11_38840), fadA3 (MMARE11_42130), MMARE11_43600, MMARE11_44370, fadA (MMARE11_45030), MMARE11_46180, ltp3 (MMARE11_48180), fadA5, fadA6_1; acetyl-CoA acyltransferase: fadA5, fadA6_1, ltp1_1, fadA6_4, ltp1, fadA6_3, fadA6_2.
Step 25: Butanoyl-CoA <=> Crotonoyl-CoA. Butanoyl-CoA + FAD <=> FADH2 + Crotonoyl-CoA (R01175, EC 1.3.3.6, 1.3.8.7). Catalysed by acyl-CoA oxidase: MMARE11_35380; acyl-CoA dehydrogenase: fadE25_2, fadE2_1, fadE1, fadE2, fadE4, fadE12_3, fadE23, MMARE11_34290, fadE13, fadE12_1, fadE1_1.
Step 26: Crotonoyl-CoA <=> (S)-3-Hydroxybutanoyl-CoA. (S)-3-Hydroxybutanoyl-CoA <=> Crotonoyl-CoA + H2O (R03026, EC 4.2.1.150, 4.2.1.17). Catalysed by enoyl-CoA hydratase: echA17, echA12, echA8; short-chain-enoyl-CoA hydratase: echA8_3 (MMARE11_47620); 3-hydroxyacyl-CoA dehydrogenase / enoyl-CoA hydratase / 3-hydroxybutyryl-CoA epimerase: fadB; enoyl-CoA hydratase: echA8_7.
Step 27: (S)-3-Hydroxybutanoyl-CoA <=> Acetoacetyl-CoA. (S)-3-Hydroxybutanoyl-CoA + NAD+ <=> Acetoacetyl-CoA + NADH + H+ (R01975, EC 1.1.1.35). Catalysed by 3-hydroxyacyl-CoA dehydrogenase / enoyl-CoA hydratase / 3-hydroxybutyryl-CoA epimerase: fadB.
Step 28: Acetoacetyl-CoA <=> Acetyl-CoA. 2 Acetyl-CoA <=> CoA + Acetoacetyl-CoA (R00238, EC 2.3.1.16, 2.3.1.9). Catalysed by acetyl-CoA C-acetyltransferase: fadA2, MMARE11_26670, MMARE11_38390, fadA4, fadA3, MMARE11_43600, MMARE11_44370, fadA, MMARE11_46180, ltp3, fadA5, fadA6_1; acetyl-CoA acyltransferase: fadA5, fadA6_1, ltp1_1, fadA6_4, ltp1, fadA6_3, fadA6_2.

Meromycolic acid biosynthesis, initiation and elongation FAS II (KasA and KasB) (module M00886, complete in this genome)
Step 1: Acetyl-CoA <=> Malonyl-CoA. ATP + Acetyl-CoA + HCO3- <=> ADP + Orthophosphate + Malonyl-CoA (R00742, EC 6.4.1.2). Catalysed by acetyl-CoA/propionyl-CoA/long-chain acyl-CoA carboxylase, biotin carboxylase, biotin carboxyl carrier protein: accA3 (MMARE11_12190); acetyl-CoA/propionyl-CoA carboxylase carboxyl transferase subunit: accD6 (MMARE11_32410).
Step 2: Malonyl-CoA + Acyl-carrier protein <=> Malonyl-[acyl-carrier protein]. Malonyl-CoA + Acyl-carrier protein <=> CoA + Malonyl-[acyl-carrier protein] (R01626, EC 2.3.1.39, 2.3.1.-). Catalysed by [acyl-carrier-protein] S-malonyltransferase: fabD2 (MMARE11_09350), fabD (MMARE11_32370); fatty acid synthase, bacteria type: fas.
Step 3: Long-chain acyl-CoA + Malonyl-[acyl-carrier protein] => Long-chain 3-oxoacyl-[acyl-carrier protein]. Long-chain acyl-CoA + Malonyl-[acyl-carrier protein] <=> Long-chain 3-oxoacyl-[acyl-carrier protein] + CoA + CO2 (R13257, EC 2.3.1.301). Catalysed by mycobacterial beta-ketoacyl-[acyl-carrier protein] synthase III: fabH (MMARE11_08290).
Step 4: From the product of step 2: Long-chain acyl-[acyl-carrier protein] + Malonyl-[acyl-carrier protein] => Long-chain 3-oxoacyl-[acyl-carrier protein]. Long-chain acyl-[acyl-carrier protein] + Malonyl-[acyl-carrier protein] <=> Long-chain 3-oxoacyl-[acyl-carrier protein] + CO2 + Acyl-carrier protein (R13258, EC 2.3.1.293). Catalysed by meromycolic acid 3-oxoacyl-[acyl-carrier protein] synthase I: kasA (MMARE11_32390).
Step 5: Long-chain 3-oxoacyl-[acyl-carrier protein] => Long-chain (3R)-3-hydroxyacyl-[acyl-carrier protein]. Long-chain (3R)-3-hydroxyacyl-[acyl-carrier protein] + NADP+ <=> Long-chain 3-oxoacyl-[acyl-carrier protein] + NADPH + H+ (R13259, EC 1.1.1.-). Catalysed by meromycolic acid 3-oxoacyl-[acyl-carrier protein] reductase: fabG1 (MMARE11_22110).
Step 6: Long-chain (3R)-3-hydroxyacyl-[acyl-carrier protein] => Long-chain trans-2-enoyl-[acyl-carrier protein]. Long-chain (3R)-3-hydroxyacyl-[acyl-carrier protein] <=> Long-chain trans-2-enoyl-[acyl-carrier protein] + H2O (R13260, EC 4.2.1.-). Catalysed by meromycolic acid (3R)-3-hydroxyacyl-[acyl-carrier protein] dehydratase HadA: MMARE11_09170; meromycolic acid (3R)-3-hydroxyacyl-[acyl-carrier protein] dehydratase HadB: MMARE11_09180; meromycolic acid (3R)-3-hydroxyacyl-[acyl-carrier protein] dehydratase HadAB: MMARE11_00950.
Step 7: Long-chain trans-2-enoyl-[acyl-carrier protein] => Long-chain acyl-[acyl-carrier protein]. Long-chain acyl-[acyl-carrier protein] + NAD+ <=> Long-chain trans-2-enoyl-[acyl-carrier protein] + NADH + H+ (R13261, EC 1.3.1.118). Catalysed by meromycolic acid enoyl-[acyl-carrier protein] reductase: inhA (MMARE11_22120).
Step 8: From the product of step 2: Very-long-chain acyl-[acyl-carrier protein] + Malonyl-[acyl-carrier protein] => Very-long-chain 3-oxoacyl-[acyl-carrier protein]. Very-long-chain acyl-[acyl-carrier protein] + Malonyl-[acyl-carrier protein] <=> Very-long-chain 3-oxoacyl-[acyl-carrier protein] + CO2 + Acyl-carrier protein (R13262, EC 2.3.1.293). Catalysed by meromycolic acid 3-oxoacyl-[acyl-carrier protein] synthase I: kasA.
Step 9: Very-long-chain 3-oxoacyl-[acyl-carrier protein] => Very-long-chain (3R)-3-hydroxyacyl-[acyl-carrier protein]. Very-long-chain (3R)-3-hydroxyacyl-[acyl-carrier protein] + NADP+ <=> Very-long-chain 3-oxoacyl-[acyl-carrier protein] + NADPH + H+ (R13263, EC 1.1.1.-). Catalysed by meromycolic acid 3-oxoacyl-[acyl-carrier protein] reductase: fabG1.
Step 10: Very-long-chain (3R)-3-hydroxyacyl-[acyl-carrier protein] => Very-long-chain trans-2-enoyl-[acyl-carrier protein]. Very-long-chain (3R)-3-hydroxyacyl-[acyl-carrier protein] <=> Very-long-chain trans-2-enoyl-[acyl-carrier protein] + H2O (R13264, EC 4.2.1.-). Catalysed by meromycolic acid (3R)-3-hydroxyacyl-[acyl-carrier protein] dehydratase HadA: MMARE11_09170; meromycolic acid (3R)-3-hydroxyacyl-[acyl-carrier protein] dehydratase HadB: MMARE11_09180; meromycolic acid (3R)-3-hydroxyacyl-[acyl-carrier protein] dehydratase HadAB: MMARE11_00950.
Step 11: Very-long-chain trans-2-enoyl-[acyl-carrier protein] => Very-long-chain acyl-[acyl-carrier protein]. Very-long-chain acyl-[acyl-carrier protein] + NAD+ <=> Very-long-chain trans-2-enoyl-[acyl-carrier protein] + NADH + H+ (R13265, EC 1.3.1.118). Catalysed by meromycolic acid enoyl-[acyl-carrier protein] reductase: inhA.
Step 12: From the product of step 2: Ultra-long-chain mono-unsaturated acyl-[acyl-carrier protein] + Malonyl-[acyl-carrier protein] <=> Ultra-long-chain mono-unsaturated 3-oxo-fatty acyl-[acyl-carrier protein]. Ultra-long-chain mono-unsaturated acyl-[acyl-carrier protein] + Malonyl-[acyl-carrier protein] <=> Ultra-long-chain mono-unsaturated 3-oxo-fatty acyl-[acyl-carrier protein] + CO2 + Acyl-carrier protein (R13266, EC 2.3.1.293). Catalysed by meromycolic acid 3-oxoacyl-[acyl-carrier protein] synthase I: kasA.
Step 13: Ultra-long-chain mono-unsaturated 3-oxo-fatty acyl-[acyl-carrier protein] <=> Ultra-long-chain mono-unsaturated (3R)-3-hydroxyacyl-[acyl-carrier protein]. Ultra-long-chain mono-unsaturated (3R)-3-hydroxyacyl-[acyl-carrier protein] + NADP+ <=> Ultra-long-chain mono-unsaturated 3-oxo-fatty acyl-[acyl-carrier protein] + NADPH + H+ (R13267, EC 1.1.1.-). Catalysed by meromycolic acid 3-oxoacyl-[acyl-carrier protein] reductase: fabG1.
Step 14: Ultra-long-chain mono-unsaturated (3R)-3-hydroxyacyl-[acyl-carrier protein] <=> Ultra-long-chain mono-unsaturated trans-2-enoyl-[acyl-carrier protein]. Ultra-long-chain mono-unsaturated (3R)-3-hydroxyacyl-[acyl-carrier protein] <=> Ultra-long-chain mono-unsaturated trans-2-enoyl-[acyl-carrier protein] + H2O (R13268, EC 4.2.1.-). Catalysed by meromycolic acid (3R)-3-hydroxyacyl-[acyl-carrier protein] dehydratase HadA: MMARE11_09170; meromycolic acid (3R)-3-hydroxyacyl-[acyl-carrier protein] dehydratase HadB: MMARE11_09180; meromycolic acid (3R)-3-hydroxyacyl-[acyl-carrier protein] dehydratase HadAB: MMARE11_00950.
Step 15: Ultra-long-chain mono-unsaturated trans-2-enoyl-[acyl-carrier protein] <=> Ultra-long-chain mono-unsaturated acyl-[acyl-carrier protein]. Ultra-long-chain mono-unsaturated acyl-[acyl-carrier protein] + NAD+ <=> Ultra-long-chain mono-unsaturated trans-2-enoyl-[acyl-carrier protein] + NADH + H+ (R13269, EC 1.3.1.118). Catalysed by meromycolic acid enoyl-[acyl-carrier protein] reductase: inhA.
Step 16: From the product of step 2: Ultra-long-chain di-unsaturated acyl-[acyl-carrier protein] + Malonyl-[acyl-carrier protein] <=> Ultra-long-chain di-unsaturated 3-oxo-fatty acyl-[acyl-carrier protein]. Ultra-long-chain di-unsaturated acyl-[acyl-carrier protein] + Malonyl-[acyl-carrier protein] <=> Ultra-long-chain di-unsaturated 3-oxo-fatty acyl-[acyl-carrier protein] + CO2 + Acyl-carrier protein (R13270, EC 2.3.1.294). Catalysed by meromycolic acid 3-oxoacyl-[acyl-carrier protein] synthase II: kasB (MMARE11_32400).
Step 17: Ultra-long-chain di-unsaturated 3-oxo-fatty acyl-[acyl-carrier protein] <=> Ultra-long-chain di-unsaturated (3R)-3-hydroxyacyl-[acyl-carrier protein]. Ultra-long-chain di-unsaturated (3R)-3-hydroxyacyl-[acyl-carrier protein] + NADP+ <=> Ultra-long-chain di-unsaturated 3-oxo-fatty acyl-[acyl-carrier protein] + NADPH + H+ (R13271, EC 1.1.1.-). Catalysed by meromycolic acid 3-oxoacyl-[acyl-carrier protein] reductase: fabG1.
Step 18: Ultra-long-chain di-unsaturated (3R)-3-hydroxyacyl-[acyl-carrier protein] <=> Ultra-long-chain di-unsaturated trans-2-enoyl-[acyl-carrier protein]. Ultra-long-chain di-unsaturated (3R)-3-hydroxyacyl-[acyl-carrier protein] <=> Ultra-long-chain di-unsaturated trans-2-enoyl-[acyl-carrier protein] + H2O (R13272, EC 4.2.1.-). Catalysed by meromycolic acid (3R)-3-hydroxyacyl-[acyl-carrier protein] dehydratase HadB: MMARE11_09180.
Step 19: Ultra-long-chain di-unsaturated trans-2-enoyl-[acyl-carrier protein] <=> Ultra-long-chain di-unsaturated acyl-[acyl-carrier protein]. Ultra-long-chain di-unsaturated acyl-[acyl-carrier protein] + NAD+ <=> Ultra-long-chain di-unsaturated trans-2-enoyl-[acyl-carrier protein] + NADH + H+ (R13273, EC 1.3.1.118). Catalysed by meromycolic acid enoyl-[acyl-carrier protein] reductase: inhA.

Citrate cycle (TCA cycle, Krebs cycle) (module M00009, complete in this genome)
Step 1: Acetyl-CoA + Oxaloacetate <=> Citrate. Citrate + CoA <=> Acetyl-CoA + H2O + Oxaloacetate (R00351, EC 2.3.3.1, 2.3.3.5). Catalysed by citrate synthase: gltA2 (MMARE11_44650), citA (MMARE11_44680); 2-methylcitrate synthase: gltA1 (MMARE11_13480).
Step 2: Citrate <=> Isocitrate. Citrate <=> cis-Aconitate + H2O (R01325, EC 4.2.1.3). Catalysed by aconitate hydratase A / 2-methylisocitrate dehydratase: acn (MMARE11_22040). Then: Isocitrate <=> cis-Aconitate + H2O (R01900, EC 4.2.1.3). Catalysed by aconitate hydratase A / 2-methylisocitrate dehydratase: acn. Alternatively: Citrate <=> Isocitrate (R01324, EC 4.2.1.3). Catalysed by aconitate hydratase A / 2-methylisocitrate dehydratase: acn.
Step 3: Isocitrate <=> 2-Oxoglutarate. Isocitrate + NADP+ <=> Oxalosuccinate + NADPH + H+ (R01899, EC 1.1.1.42). Catalysed by isocitrate dehydrogenase: icd2 (MMARE11_01450), icd1 (MMARE11_11460). Then: Oxalosuccinate <=> 2-Oxoglutarate + CO2 (R00268, EC 1.1.1.42). Catalysed by isocitrate dehydrogenase: icd2, icd1. Alternatively: Isocitrate + NADP+ <=> 2-Oxoglutarate + CO2 + NADPH + H+ (R00267, EC 1.1.1.42). Catalysed by isocitrate dehydrogenase: icd2, icd1.
Step 4: 2-Oxoglutarate + Enzyme N6-(lipoyl)lysine => [Dihydrolipoyllysine-residue succinyltransferase] S-succinyldihydrolipoyllysine. 2-Oxoglutarate + Thiamin diphosphate <=> 3-Carboxy-1-hydroxypropyl-ThPP + CO2 (R00621, EC 1.2.4.2). Catalysed by multifunctional 2-oxoglutarate metabolism enzyme: kgd (MMARE11_40060). Then: 3-Carboxy-1-hydroxypropyl-ThPP + Enzyme N6-(lipoyl)lysine <=> [Dihydrolipoyllysine-residue succinyltransferase] S-succinyldihydrolipoyllysine + Thiamin diphosphate (R03316, EC 1.2.4.2). Catalysed by multifunctional 2-oxoglutarate metabolism enzyme: kgd. Alternatively: 2-Oxoglutarate + Enzyme N6-(lipoyl)lysine <=> [Dihydrolipoyllysine-residue succinyltransferase] S-succinyldihydrolipoyllysine + CO2 (R01700, EC 1.2.4.2). Catalysed by multifunctional 2-oxoglutarate metabolism enzyme: kgd.
Step 5: [Dihydrolipoyllysine-residue succinyltransferase] S-succinyldihydrolipoyllysine => Succinyl-CoA + Enzyme N6-(dihydrolipoyl)lysine. Succinyl-CoA + Enzyme N6-(dihydrolipoyl)lysine <=> CoA + [Dihydrolipoyllysine-residue succinyltransferase] S-succinyldihydrolipoyllysine (R02570, EC 2.3.1.61). Catalysed by multifunctional 2-oxoglutarate metabolism enzyme: kgd.
Step 6: Enzyme N6-(dihydrolipoyl)lysine <=> Enzyme N6-(lipoyl)lysine. Enzyme N6-(dihydrolipoyl)lysine + NAD+ <=> Enzyme N6-(lipoyl)lysine + NADH + H+ (R07618, EC 1.8.1.4). Catalysed by dihydrolipoyl dehydrogenase: lpd (MMARE11_07350).
